A KEGG organism pathway
Organism: Zymomonas mobilis subsp. mobilis NCIMB 11163 (Prokaryotes > Bacteria > Alphaproteobacteria > Zymomonas)
Genes are placed on KEGG's reference pathway by orthology. The organism may not use every step.

Reactions:
* L-Tyrosine => L-Tyrosyl-tRNA(Tyr). ATP + L-Tyrosine + tRNA(Tyr) <=> AMP + Diphosphate + L-Tyrosyl-tRNA(Tyr) (R02918, EC 6.1.1.1). Catalysed by tyrosyl-tRNA synthetase: Za10_1573.
* L-Alanine => L-Alanyl-tRNA. ATP + L-Alanine + tRNA(Ala) <=> AMP + Diphosphate + L-Alanyl-tRNA (R03038, EC 6.1.1.7). Catalysed by alanyl-tRNA synthetase: Za10_0445.
* L-Arginine => L-Arginyl-tRNA(Arg). ATP + L-Arginine + tRNA(Arg) <=> AMP + Diphosphate + L-Arginyl-tRNA(Arg) (R03646, EC 6.1.1.19). Catalysed by arginyl-tRNA synthetase: Za10_0447.
* L-Asparaginyl-tRNA(Asn) => L-Aspartyl-tRNA(Asn). L-Asparaginyl-tRNA(Asn) + L-Glutamate + Orthophosphate + ADP <=> L-Aspartyl-tRNA(Asn) + L-Glutamine + ATP + H2O (R04212, EC 6.3.5.6). Catalysed by aspartyl-tRNA(Asn)/glutamyl-tRNA(Gln) amidotransferase subunit A: Za10_0499; aspartyl-tRNA(Asn)/glutamyl-tRNA(Gln) amidotransferase subunit B: Za10_0500; aspartyl-tRNA(Asn)/glutamyl-tRNA(Gln) amidotransferase subunit C: Za10_0498.
* L-Cysteine => L-Cysteinyl-tRNA(Cys). ATP + L-Cysteine + tRNA(Cys) <=> AMP + Diphosphate + L-Cysteinyl-tRNA(Cys) (R03650, EC 6.1.1.16). Catalysed by cysteinyl-tRNA synthetase: Za10_1024.
* Glutaminyl-tRNA => L-Glutamyl-tRNA(Gln). Glutaminyl-tRNA + L-Glutamate + Orthophosphate + ADP <=> L-Glutamyl-tRNA(Gln) + L-Glutamine + ATP + H2O (R03905, EC 6.3.5.7). Catalysed by aspartyl-tRNA(Asn)/glutamyl-tRNA(Gln) amidotransferase subunit A: Za10_0499; aspartyl-tRNA(Asn)/glutamyl-tRNA(Gln) amidotransferase subunit B: Za10_0500; aspartyl-tRNA(Asn)/glutamyl-tRNA(Gln) amidotransferase subunit C: Za10_0498.
* Glycine => Glycyl-tRNA(Gly). ATP + Glycine + tRNA(Gly) <=> AMP + Diphosphate + Glycyl-tRNA(Gly) (R03654, EC 6.1.1.14). Catalysed by glycyl-tRNA synthetase alpha chain: Za10_1744; glycyl-tRNA synthetase beta chain: Za10_1745.
* L-Histidine => L-Histidyl-tRNA(His). ATP + L-Histidine + tRNA(His) <=> AMP + Diphosphate + L-Histidyl-tRNA(His) (R03655, EC 6.1.1.21). Catalysed by histidyl-tRNA synthetase: Za10_1694.
* L-Isoleucine => L-Isoleucyl-tRNA(Ile). ATP + L-Isoleucine + tRNA(Ile) <=> AMP + Diphosphate + L-Isoleucyl-tRNA(Ile) (R03656, EC 6.1.1.5). Catalysed by isoleucyl-tRNA synthetase: Za10_0909.
* L-Leucine => L-Leucyl-tRNA. ATP + L-Leucine + tRNA(Leu) <=> AMP + Diphosphate + L-Leucyl-tRNA (R03657, EC 6.1.1.4). Catalysed by leucyl-tRNA synthetase: Za10_1754.
* L-Lysine => L-Lysyl-tRNA. ATP + L-Lysine + tRNA(Lys) <=> AMP + Diphosphate + L-Lysyl-tRNA (R03658, EC 6.1.1.6). Catalysed by lysyl-tRNA synthetase, class I: Za10_0405.
* L-Methionine => L-Methionyl-tRNA. ATP + L-Methionine + tRNA(Met) <=> AMP + Diphosphate + L-Methionyl-tRNA (R03659, EC 6.1.1.10). Catalysed by methionyl-tRNA synthetase: Za10_0226.
* L-Methionyl-tRNA + 10-Formyltetrahydrofolate <=> Tetrahydrofolate + N-Formylmethionyl-tRNA (R03940, EC 2.1.2.9). Catalysed by methionyl-tRNA formyltransferase: Za10_0475.
* L-Phenylalanine => L-Phenylalanyl-tRNA(Phe). ATP + L-Phenylalanine + tRNA(Phe) <=> AMP + Diphosphate + L-Phenylalanyl-tRNA(Phe) (R03660, EC 6.1.1.20). Catalysed by phenylalanyl-tRNA synthetase alpha chain: Za10_1688; phenylalanyl-tRNA synthetase beta chain: Za10_1689.
* L-Proline => L-Prolyl-tRNA(Pro). ATP + L-Proline + tRNA(Pro) <=> AMP + Diphosphate + L-Prolyl-tRNA(Pro) (R03661, EC 6.1.1.15). Catalysed by prolyl-tRNA synthetase: Za10_0790.
* L-Serine => L-Seryl-tRNA(Ser). ATP + L-Serine + tRNA(Ser) <=> AMP + Diphosphate + L-Seryl-tRNA(Ser) (R03662, EC 6.1.1.11). Catalysed by seryl-tRNA synthetase: Za10_0316.
* L-Threonine => L-Threonyl-tRNA(Thr). ATP + L-Threonine + tRNA(Thr) <=> AMP + Diphosphate + L-Threonyl-tRNA(Thr) (R03663, EC 6.1.1.3). Catalysed by threonyl-tRNA synthetase: Za10_0514.
* L-Tryptophan => L-Tryptophanyl-tRNA(Trp). ATP + L-Tryptophan + tRNA(Trp) <=> AMP + Diphosphate + L-Tryptophanyl-tRNA(Trp) (R03664, EC 6.1.1.2). Catalysed by tryptophanyl-tRNA synthetase: Za10_1576.
* L-Valine => L-Valyl-tRNA(Val). ATP + L-Valine + tRNA(Val) <=> AMP + Diphosphate + L-Valyl-tRNA(Val) (R03665, EC 6.1.1.9). Catalysed by valyl-tRNA synthetase: Za10_1262.
* L-Aspartate => L-Aspartyl-tRNA(Asp). tRNA(Asp) + L-Aspartate + ATP <=> L-Aspartyl-tRNA(Asp) + Diphosphate + AMP (R05577, EC 6.1.1.12). Catalysed by aspartyl-tRNA synthetase: Za10_0557.
* L-Glutamate => L-Glutamyl-tRNA(Glu). tRNA(Glu) + L-Glutamate + ATP <=> L-Glutamyl-tRNA(Glu) + Diphosphate + AMP (R05578, EC 6.1.1.17). Catalysed by glutamyl-tRNA synthetase: Za10_0398, Za10_1205.
* L-Serine => L-Seryl-tRNA(Sec). ATP + L-Serine + tRNA(Sec) <=> AMP + Diphosphate + L-Seryl-tRNA(Sec) (R08218, EC 6.1.1.11). Catalysed by seryl-tRNA synthetase: Za10_0316.

Other genes on the map:
* Za10_R0021: tRNA-Trp [K14235]

This pathway is Aminoacyl-tRNA biosynthesis - Zymomonas mobilis subsp. mobilis NCIMB 11163.
KEGG pathway zmn00970
Class: Genetic Information Processing > Translation
